One subsystem of Gut microbiome atlas model msp_0242, a genome-scale metabolic model of Anaerotignum lactatifermentans (metagenomic species pangenome msp_0242): 5 reactions.
The model file names no subsystems; reactions are grouped by the subsystem or pathway that their identifiers have in BiGG, VMH, KEGG or MetaCyc, so a group may be only a fragment of its pathway.

reaction | equation | compartment | EC | gene rule | PMID
beta-D-Galactosyl-1,4-beta-D-glucosylceramide galactohydrolase | H2O + LacCer => beta D-Galactose + Glucocerebroside | cytosol | 3.2.1.23 | - | -
D-Glucosyl-N-acylsphingosine glucohydrolase | H2O + Glucocerebroside => D-Glucose + Ceramide | cytosol | 3.2.1.45 | - | -
Acylneuraminyl hydrolase | H2O + GM4 => Neu5Ac + Cerebroside | cytosol | 3.2.1.18 | - | -
beta-D-Galactosyl-1,4-beta-D-glucosylceramide galactohydrolase | H2O + LacCer => Galactose + Glucocerebroside | cytosol | 3.2.1.23 | - | -
Digalactosylceramide galactohydrolase | H2O + Digalactosylceramide => Galactose + Cerebroside | cytosol | 3.2.1.22 | - | -

Subsystem: Sphingolipid metabolism